One subsystem of 29360.0 (lanl/friendlyNets), a genome-scale metabolic model of Cellulosilyticum lentocellum: 6 reactions and 6 genes.
The model file names no subsystems; reactions are grouped by the subsystem or pathway that their identifiers have in BiGG, VMH, KEGG or MetaCyc, so a group may be only a fragment of its pathway.

1. sn-Glycero-3-phosphocholine glycerophosphohydrolase, EC 3.1.4.2, 3.1.4.46
   Glycerophosphocholine + H2O => Choline + H+ + Glycerol-3-phosphate  (cytosol)
   Genes: ADZ81933.1 or ADZ82623.1

2. sn-Glycerol-3-phosphate:NADP+ 2-oxidoreductase, EC 1.1.1.94
   NADP + Glycerol-3-phosphate <=> NADPH + H+ + Glycerone-phosphate  (cytosol)
   Genes: ADZ83997.1

3. sn-Glycerol-3-phosphate:NAD+ 2-oxidoreductase, EC 1.1.1.8, 1.1.1.94
   NAD + Glycerol-3-phosphate <=> NADH + H+ + Glycerone-phosphate  (cytosol)
   Genes: ADZ83997.1

4. CTP:sn-glycerol-3-phosphate cytidylyltransferase, EC 2.7.7.39
   CTP + Glycerol-3-phosphate => PPi + CDPglycerol  (cytosol)

5. sn-Glycero-3-phosphoethanolamine glycerophosphohydrolase, EC 3.1.4.2, 3.1.4.46
   H2O + Glycerophosphoethanolamine => H+ + Glycerol-3-phosphate + Aminoethanol  (cytosol)
   Genes: ADZ81933.1 or ADZ82623.1

6. ethanolamine ammonia-lyase (acetaldehyde-forming), EC 4.3.1.7
   Aminoethanol => Acetaldehyde + NH3  (cytosol)
   Genes: ADZ85769.1 or ADZ85767.1 or ADZ85768.1

Genes: ADZ85769.1, ADZ85767.1, ADZ85768.1, ADZ83997.1, ADZ81933.1, ADZ82623.1

Subsystem: Glycerophospholipid metabolism